bin90.mdl (vicru93/Community-scale-metabolic-modelling-in-AD): Purine metabolism
Organism: an organism or community that the file does not name
51 reactions and 52 genes.
The model file names no subsystems; reactions are grouped by the subsystem or pathway that their identifiers have in BiGG, VMH, KEGG or MetaCyc, so a group may be only a fragment of its pathway.

- H2O + XTP -> PPi + 2 H+ + XMP in the cytosol. XTP pyrophosphohydrolase (EC 3.6.1.19, 3.6.1.-, 3.6.1.66), encoded by bin90.fa_assembly.RAST.CDS.1073. Rhea 28611, 28613; KEGG R02720; MetaNetX MNXR102051, MNXR138659.
- H2O + XMP -> Phosphate + Xanthosine in the cytosol. Xanthosine 5'-phosphate phosphohydrolase (EC 3.1.3.5), encoded by (bin90.fa_assembly.RAST.CDS.2225 and bin90.fa_assembly.RAST.CDS.2225_mRNA and bin90.fa_assembly.RAST.CDS.2089 and bin90.fa_assembly.RAST.CDS.2089_mRNA) or (bin90.fa_assembly.RAST.CDS.206_mRNA and bin90.fa_assembly.RAST.CDS.206). Rhea 28533, 28531; KEGG R02719; MetaNetX MNXR138658, MNXR102029.
- Phosphate + Xanthosine <-> XAN + Ribose 1-phosphate in the cytosol. Xanthosine:orthophosphate ribosyltransferase (EC 2.4.2.-, 2.4.2.1), encoded by bin90.fa_assembly.RAST.CDS.134. Rhea 27641, 27639; KEGG R02297; MetaNetX MNXR103349.
- H2O + NAD + HYXN <-> NADH + H+ + XAN in the cytosol. hypoxanthine:NAD+ oxidoreductase (EC 1.17.1.4), encoded by bin90.fa_assembly.RAST.CDS.1342_mRNA and bin90.fa_assembly.RAST.CDS.2342 and bin90.fa_assembly.RAST.CDS.1342 and bin90.fa_assembly.RAST.CDS.2278 and bin90.fa_assembly.RAST.CDS.2344_mRNA and bin90.fa_assembly.RAST.CDS.1041_mRNA and bin90.fa_assembly.RAST.CDS.2342_mRNA and bin90.fa_assembly.RAST.CDS.1041 and bin90.fa_assembly.RAST.CDS.1042_mRNA and bin90.fa_assembly.RAST.CDS.2278_mRNA and bin90.fa_assembly.RAST.CDS.2344 and bin90.fa_assembly.RAST.CDS.1042. Rhea 24673, 24671; KEGG R01768; MetaNetX MNXR100747.
- H2O + NAD + XAN -> NADH + H+ + Urate in the cytosol. xanthine:NAD+ oxidoreductase (EC 1.17.1.4, 1.1.1.204), encoded by bin90.fa_assembly.RAST.CDS.1342_mRNA and bin90.fa_assembly.RAST.CDS.2342 and bin90.fa_assembly.RAST.CDS.1342 and bin90.fa_assembly.RAST.CDS.2278 and bin90.fa_assembly.RAST.CDS.2344_mRNA and bin90.fa_assembly.RAST.CDS.1041_mRNA and bin90.fa_assembly.RAST.CDS.2342_mRNA and bin90.fa_assembly.RAST.CDS.1041 and bin90.fa_assembly.RAST.CDS.1042_mRNA and bin90.fa_assembly.RAST.CDS.2278_mRNA and bin90.fa_assembly.RAST.CDS.2344 and bin90.fa_assembly.RAST.CDS.1042. Rhea 16672; KEGG R02103; MetaNetX MNXR105225.
- Phosphate + Inosine <-> HYXN + Ribose 1-phosphate in the cytosol. inosine:phosphate alpha-D-ribosyltransferase (EC 2.4.2.15, 2.4.2.1), encoded by bin90.fa_assembly.RAST.CDS.134. Rhea 27649; KEGG R01863; MetaNetX MNXR103347.
- PRPP + HYXN -> PPi + H+ + IMP in the cytosol. IMP:diphosphate phospho-D-ribosyltransferase (EC 2.4.2.8), encoded by bin90.fa_assembly.RAST.CDS.537_mRNA and bin90.fa_assembly.RAST.CDS.537. Rhea 17975, 17976; KEGG R01132; MetaNetX MNXR100752.
- GTP + L-Aspartate + IMP -> Phosphate + GDP + 2 H+ + Adenylosuccinate in the cytosol. IMP:L-aspartate ligase (GDP-forming) (EC 6.3.4.4), encoded by bin90.fa_assembly.RAST.CDS.2126 and bin90.fa_assembly.RAST.CDS.2126_mRNA. Rhea 15756, 15754; KEGG R01135; MetaNetX MNXR140004, MNXR95495.
- Adenylosuccinate <-> AMP + Fumarate in the cytosol. N6-(1,2-dicarboxyethyl)AMP AMP-lyase (fumarate-forming) (EC 4.3.2.2), encoded by bin90.fa_assembly.RAST.CDS.425 or bin90.fa_assembly.RAST.CDS.425. Rhea 16856; KEGG R01083; MetaNetX MNXR95493, MNXR140008.
- SAICAR <-> H+ + Fumarate + AICAR in the cytosol. 1-(5'-Phosphoribosyl)-5-amino-4-(N-succinocarboxamide)-imidazole AMP-lyase (EC 4.3.2.2), encoded by bin90.fa_assembly.RAST.CDS.425. Rhea 23923; KEGG R04559; MetaNetX MNXR95494, MNXR108966.
- 10-Formyltetrahydrofolate + AICAR <-> Tetrahydrofolate + FAICAR in the cytosol. 10-Formyltetrahydrofolate:5'-phosphoribosyl-5-amino-4-imidazolecarboxamide formyltransferase (EC 2.1.2.3), encoded by bin90.fa_assembly.RAST.CDS.202. Rhea 22195; KEGG R04560; MetaNetX MNXR139287.
- H2O + IMP <-> FAICAR in the cytosol. IMP 1,2-hydrolase (decyclizing) (EC 3.5.4.10, 2.1.2.3), encoded by bin90.fa_assembly.RAST.CDS.202. Rhea 18448; KEGG R01127; MetaNetX MNXR100783.
- H2O + IMP -> Phosphate + Inosine in the cytosol. Inosine 5'-monophosphate phosphohydrolase (EC 3.1.3.5, 3.1.3.99), encoded by (bin90.fa_assembly.RAST.CDS.2225 and bin90.fa_assembly.RAST.CDS.2225_mRNA and bin90.fa_assembly.RAST.CDS.2089 and bin90.fa_assembly.RAST.CDS.2089_mRNA) or (bin90.fa_assembly.RAST.CDS.206_mRNA and bin90.fa_assembly.RAST.CDS.206). Rhea 27721, 27719; KEGG R01126; MetaNetX MNXR102030.
- Phosphate + Deoxyinosine <-> HYXN + deoxyribose-1-phosphate in the cytosol. Deoxyinosine:orthophosphate ribosyltransferase (EC 2.4.2.1, 2.4.2.4), encoded by bin90.fa_assembly.RAST.CDS.134. Rhea 27753; KEGG R02748; MetaNetX MNXR138730, MNXR103348.
- Phosphate + Deoxyadenosine <-> Adenine + deoxyribose-1-phosphate in the cytosol. Deoxyadenosine:orthophosphate ribosyltransferase (EC 2.4.2.1), encoded by bin90.fa_assembly.RAST.CDS.134. Rhea 27745; KEGG R02557; MetaNetX MNXR138728, MNXR103344.
- Phosphate + Adenosine <-> Adenine + Ribose 1-phosphate in the cytosol. Adenosine:phosphate alpha-D-ribosyltransferase (EC 2.4.2.1), encoded by bin90.fa_assembly.RAST.CDS.134. Rhea 27645; KEGG R01561; MetaNetX MNXR103343.
- Phosphate + Guanosine <-> Guanine + Ribose 1-phosphate in the cytosol. guanosine:phosphate alpha-D-ribosyltransferase (EC 2.4.2.15, 2.4.2.1), encoded by bin90.fa_assembly.RAST.CDS.134. Rhea 13236; KEGG R02147; MetaNetX MNXR103345.
- PRPP + Guanine -> PPi + H+ + GMP in the cytosol. GMP:diphosphate 5-phospho-alpha-D-ribosyltransferase (EC 2.4.2.7, 2.4.2.8, 2.4.2.22), encoded by bin90.fa_assembly.RAST.CDS.537_mRNA and bin90.fa_assembly.RAST.CDS.537. Rhea 25427; KEGG R01229; MetaNetX MNXR100409.
- H2O + GMP -> Phosphate + Guanosine in the cytosol. Guanosine 5'-monophosphate phosphohydrolase (EC 3.1.3.5), encoded by (bin90.fa_assembly.RAST.CDS.2225 and bin90.fa_assembly.RAST.CDS.2225_mRNA and bin90.fa_assembly.RAST.CDS.2089 and bin90.fa_assembly.RAST.CDS.2089_mRNA) or (bin90.fa_assembly.RAST.CDS.206_mRNA and bin90.fa_assembly.RAST.CDS.206). Rhea 27717, 27715; KEGG R01227; MetaNetX MNXR100381.
- ATP + H+ + GMP <-> ADP + GDP in the cytosol. ATP:GMP phosphotransferase (EC 2.7.4.8), encoded by bin90.fa_assembly.RAST.CDS.2300_mRNA and bin90.fa_assembly.RAST.CDS.2300. Rhea 20783; KEGG R00332; MetaNetX MNXR100144.
- Phosphate + Deoxyguanosine <-> Guanine + deoxyribose-1-phosphate in the cytosol. Deoxyguanosine:orthophosphate ribosyltransferase (EC 2.4.2.1, 2.4.2.4), encoded by bin90.fa_assembly.RAST.CDS.134. Rhea 27741; KEGG R01969; MetaNetX MNXR103346, MNXR138729.
- H2O + H+ + Guanine -> NH3 + XAN in the cytosol. Guanine aminohydrolase (EC 3.5.4.3), encoded by bin90.fa_assembly.RAST.CDS.2000_mRNA and bin90.fa_assembly.RAST.CDS.2134 and bin90.fa_assembly.RAST.CDS.2000. Rhea 14668, 14666; KEGG R01676; MetaNetX MNXR100464.
- ATP + AMP + H+ <-> 2 ADP in the cytosol. ATP:AMP phosphotransferase (EC 2.7.4.3), encoded by bin90.fa_assembly.RAST.CDS.1430_mRNA and bin90.fa_assembly.RAST.CDS.1430. Rhea 12976; KEGG R00127; MetaNetX MNXR95450.
- GTP + trdrd -> H2O + dGTP + trdox in the cytosol. 2'-Deoxyguanosine 5'-triphosphate:oxydized-thioredoxin 2'-oxidoreductase (EC 1.17.4.2), encoded by bin90.fa_assembly.RAST.CDS.141_mRNA and bin90.fa_assembly.RAST.CDS.141. KEGG R02020; MetaNetX MNXR104073.
- Pyruvate + dGTP <-> Phosphoenolpyruvate + H+ + dGDP in the cytosol. dGTP:pyruvate 2-O-phosphotransferase (EC 2.7.1.40), encoded by bin90.fa_assembly.RAST.CDS.674 and bin90.fa_assembly.RAST.CDS.674_mRNA. Rhea 30794; KEGG R01858; MetaNetX MNXR95613.
- Pyruvate + dATP <-> Phosphoenolpyruvate + H+ + dADP in the cytosol. dATP:pyruvate 2-O-phosphotransferase (EC 2.7.1.40), encoded by bin90.fa_assembly.RAST.CDS.674 and bin90.fa_assembly.RAST.CDS.674_mRNA. Rhea 30730; KEGG R01138; MetaNetX MNXR97145.
- ATP + H+ + dAMP <-> ADP + dADP in the cytosol. ATP:dAMP phosphotransferase (EC 2.7.4.3, 2.7.4.11), encoded by bin90.fa_assembly.RAST.CDS.1430_mRNA and bin90.fa_assembly.RAST.CDS.1430. Rhea 23103; KEGG R01547; MetaNetX MNXR96117.
- ATP + dADP <-> ADP + dATP in the cytosol. ATP:dADP phosphotransferase (EC 2.7.4.6), encoded by bin90.fa_assembly.RAST.CDS.2198 and bin90.fa_assembly.RAST.CDS.2198_mRNA. Rhea 27675, 27677; KEGG R01137; MetaNetX MNXR101940.
- ATP + H+ + dGMP <-> ADP + dGDP in the cytosol. ATP:(d)GMP phosphotransferase (EC 2.7.4.8, 2.7.4.12), encoded by bin90.fa_assembly.RAST.CDS.2300_mRNA and bin90.fa_assembly.RAST.CDS.2300. Rhea 12698, 12700; KEGG R02090; MetaNetX MNXR97320.
- ATP + dGDP <-> ADP + dGTP in the cytosol. ATP:dGDP phosphotransferase (EC 2.7.4.6), encoded by bin90.fa_assembly.RAST.CDS.2198 and bin90.fa_assembly.RAST.CDS.2198_mRNA. Rhea 27693, 27691; KEGG R01857; MetaNetX MNXR96118.
- H2O + dGTP -> PPi + 2 H+ + dGMP in the cytosol. 2'-Deoxyguanosine 5'-triphosphate diphosphohydrolase (EC 3.6.1.19, 3.6.1.-), encoded by bin90.fa_assembly.RAST.CDS.2416_mRNA and bin90.fa_assembly.RAST.CDS.2416. Rhea 28365; KEGG R01855; MetaNetX MNXR102049.
- H2O + dGMP -> Phosphate + Deoxyguanosine in the cytosol. 2'-Deoxyguanosine 5'-monophosphate phosphohydrolase (EC 3.1.3.5), encoded by (bin90.fa_assembly.RAST.CDS.2225 and bin90.fa_assembly.RAST.CDS.2225_mRNA and bin90.fa_assembly.RAST.CDS.2089 and bin90.fa_assembly.RAST.CDS.2089_mRNA) or (bin90.fa_assembly.RAST.CDS.206_mRNA and bin90.fa_assembly.RAST.CDS.206). Rhea 29382; KEGG R01968; MetaNetX MNXR102038.
- ATP + GDP <-> ADP + GTP in the cytosol. ATP:GDP phosphotransferase (EC 2.7.4.6), encoded by bin90.fa_assembly.RAST.CDS.2198 and bin90.fa_assembly.RAST.CDS.2198_mRNA. Rhea 27689, 27687; KEGG R00330; MetaNetX MNXR96119.
- H2O + AMP -> Phosphate + Adenosine in the cytosol. Adenosine 5'-monophosphate phosphohydrolase (EC 3.1.3.5), encoded by bin90.fa_assembly.RAST.CDS.2225 and bin90.fa_assembly.RAST.CDS.2225_mRNA and bin90.fa_assembly.RAST.CDS.2089 and bin90.fa_assembly.RAST.CDS.2089_mRNA. Rhea 29376, 29378; KEGG R00183; MetaNetX MNXR102037.
- H2O + H+ + Adenosine -> NH3 + Inosine in the cytosol. Adenosine aminohydrolase (EC 3.5.4.4), encoded by bin90.fa_assembly.RAST.CDS.2266 and bin90.fa_assembly.RAST.CDS.1070 and bin90.fa_assembly.RAST.CDS.1070_mRNA and bin90.fa_assembly.RAST.CDS.2266_mRNA. Rhea 24411; KEGG R01560; MetaNetX MNXR95432.
- ATP + IDP <-> ADP + ITP in the cytosol. ATP:IDP phosphotransferase (EC 2.7.4.6), encoded by bin90.fa_assembly.RAST.CDS.2198 and bin90.fa_assembly.RAST.CDS.2198_mRNA. Rhea 30350; KEGG R00722; MetaNetX MNXR101941.
- H2O + ITP -> PPi + 2 H+ + IMP in the cytosol. Inosine 5'-triphosphate pyrophosphohydrolase (EC 3.6.1.19, 3.6.1.-, 3.6.1.8), encoded by bin90.fa_assembly.RAST.CDS.1073. Rhea 29400, 29402; KEGG R00720; MetaNetX MNXR102056.
- Pyruvate + GTP -> GDP + Phosphoenolpyruvate + H+ in the cytosol. GTP:pyruvate 2-O-phosphotransferase (EC 2.7.1.40), encoded by bin90.fa_assembly.RAST.CDS.674 and bin90.fa_assembly.RAST.CDS.674_mRNA. Rhea 30298; KEGG R00430; MetaNetX MNXR100460.
- ATP -> PPi + H+ + cAMP in the cytosol. ATP diphosphate-lyase (cyclizing; 3',5'-cyclic-AMP-forming) (EC 4.6.1.1), encoded by bin90.fa_assembly.RAST.CDS.29 and bin90.fa_assembly.RAST.CDS.29_mRNA. Rhea 15390, 15392; KEGG R00089; MetaNetX MNXR95444.
- H2O + GTP -> Phosphate + GDP + H+ in the cytosol. GTP phosphohydrolase (vesicle-releasing) (EC 3.6.1.5, 3.6.5.1, 3.6.5.6, 3.6.1.15, 3.6.5.3, 3.6.5.2, 3.6.5.4, 3.6.5.5), encoded by bin90.fa_assembly.RAST.CDS.223 and bin90.fa_assembly.RAST.CDS.223_mRNA. Rhea 19670, 19672; KEGG R00335; MetaNetX MNXR102043.
- H2O + dAMP -> Phosphate + Deoxyadenosine in the cytosol. 2'-Deoxyadenosine 5'-monophosphate phosphohydrolase (EC 3.1.3.5), encoded by (bin90.fa_assembly.RAST.CDS.2225 and bin90.fa_assembly.RAST.CDS.2225_mRNA and bin90.fa_assembly.RAST.CDS.2089 and bin90.fa_assembly.RAST.CDS.2089_mRNA) or (bin90.fa_assembly.RAST.CDS.206_mRNA and bin90.fa_assembly.RAST.CDS.206). Rhea 29374; KEGG R02088; MetaNetX MNXR102036.
- H2O + H+ + Deoxyadenosine -> NH3 + Deoxyinosine in the cytosol. Deoxyadenosine aminohydrolase (EC 3.5.4.4), encoded by bin90.fa_assembly.RAST.CDS.2266 and bin90.fa_assembly.RAST.CDS.1070 and bin90.fa_assembly.RAST.CDS.1070_mRNA and bin90.fa_assembly.RAST.CDS.2266_mRNA. Rhea 28193; KEGG R02556; MetaNetX MNXR97076.
- H2O + GTP -> PPi + 2 H+ + GMP in the cytosol. GTP diphosphohydrolase (diphosphate-forming) (EC 3.6.1.19, 3.6.1.8), encoded by bin90.fa_assembly.RAST.CDS.2416_mRNA and bin90.fa_assembly.RAST.CDS.2416. Rhea 29394; KEGG R00426; MetaNetX MNXR102052.
- GDP + trdrd -> H2O + dGDP + trdox in the cytosol. 2'-Deoxyguanosine 5'-diphosphate:oxidized-thioredoxin 2'-oxidoreductase (EC 1.17.4.1), encoded by bin90.fa_assembly.RAST.CDS.1546. Rhea 28033, 28032; KEGG R02019; MetaNetX MNXR104062.
- ATP + CO2 + NH3 <-> ADP + 2 H+ + Carbamoylphosphate in the cytosol. ATP:carbamate phosphotransferase (EC 2.7.2.2), encoded by bin90.fa_assembly.RAST.CDS.1509_mRNA and bin90.fa_assembly.RAST.CDS.1509. KEGG R00150; MetaNetX MNXR96482.
- H2O + ATP -> PPi + AMP + 2 H+ in the cytosol. ATP diphosphohydrolase (diphosphate-forming) (EC 3.6.1.8), encoded by bin90.fa_assembly.RAST.CDS.2416_mRNA and bin90.fa_assembly.RAST.CDS.2416. Rhea 14246, 14248; KEGG R00087; MetaNetX MNXR102054.
- ATP + dIDP <-> ADP + dITP in the cytosol. ATP:dIDP phosphotransferase (EC 2.7.4.6), encoded by bin90.fa_assembly.RAST.CDS.2198 and bin90.fa_assembly.RAST.CDS.2198_mRNA. Rhea 30942; KEGG R03530; MetaNetX MNXR101934.
- H2O + dITP -> PPi + 2 H+ + dIMP in the cytosol. 2'-Deoxyinosine-5'-triphosphate pyrophosphohydrolase (EC 3.6.1.19, 3.6.1.-), encoded by bin90.fa_assembly.RAST.CDS.1073. Rhea 28343, 28345; KEGG R03531; MetaNetX MNXR102050.
- ATP + trdrd -> H2O + dATP + trdox in the cytosol. 2'-Deoxyadenosine 5'-triphosphate:oxydized-thioredoxin 2'-oxidoreductase (EC 1.17.4.2), encoded by bin90.fa_assembly.RAST.CDS.141_mRNA and bin90.fa_assembly.RAST.CDS.141. KEGG R02014; MetaNetX MNXR104070.
- 5-Hydroxy-2-oxo-4-ureido-2,5-dihydro-1H-imidazole-5-carboxylate -> CO2 + (R)-Allantoin in the cytosol. rxn04457, no gene assigned. KEGG R06605; MetaNetX MNXR110387.
- ATP + H2O -> ADP + Phosphate + H+ in the cytosol. ATP hydrolysis (EC 3.6.3.6, 3.6.3.51, 3.6.3.21, 3.6.3.9, 3.6.3.10, 3.6.1.8, 3.6.3.28, 3.6.4.6, 3.6.4.8, 3.6.3.54, 3.6.4.11, 3.6.4.1, 3.6.3.8, 3.6.3.44, 3.6.3.23, 3.6.3.49, 3.6.3.53, 3.6.3.2, 3.6.4.9, 3.6.3.39, 3.6.3.25, 3.6.3.55, 3.6.3.15, 3.6.3.36, 3.6.3.30, 3.6.3.11, 3.6.3.40, 3.6.4.5, 3.6.3.16, 3.6.3.26, 3.6.3.32, 3.6.4.13, 3.6.3.33, 3.6.3.22, 3.6.3.18, 3.6.3.48, 3.6.3.24, 3.6.3.34, 3.6.4.4, 3.6.1.3, 3.6.3.3, 3.6.3.4, 3.6.3.47, 3.6.4.2, 3.6.3.12, 3.6.3.17, 3.6.3.29, 3.6.3.35, 3.6.3.46, 3.6.3.41, 3.6.3.27, 3.6.3.5, 3.6.3.7, 3.6.4.7, 3.6.3.38, 3.6.3.14, 3.6.3.43, 3.6.3.42, 3.6.4.12, 3.6.1.5, 3.6.3.19, 3.6.4.3, 3.6.3.20, 3.6.3.37, 3.6.3.1, 3.6.4.10, 3.6.1.15, 3.6.3.52, 3.6.3.31, 3.6.3.50), no gene assigned. Rhea 20855, 14736; KEGG R10531, R00086; MetaNetX MNXR101362, MNXR101689.